Cofactor and Prosthetic Group Metabolism in an organism or community that the file does not name
Subsystem of CL_bin_1_pep (JianfengLiu1/Biohydrogen_GEMs_iMeta), a genome-scale metabolic model of an organism or community that the file does not name. It holds 9 reactions and 9 genes.
The model file names no subsystems; reactions are grouped by the subsystem or pathway that their identifiers have in BiGG, VMH, KEGG or MetaCyc, so a group may be only a fragment of its pathway.

reaction | equation | compartment | EC | gene rule | PMID
ATP:GTP 3'-diphosphotransferase | ATP + GTP => AMP + Guanosine 3'-diphosphate 5'-triphosphate + H+ | cytosol | 2.7.6.5 | CL_bin_1_GM001907 | -
Nucleotide phosphatase | Nicotinate D-ribonucleoside + Phosphate <=> Nicotinate + Alpha-D-Ribose 1-phosphate + H+ | cytosol | - | - | -
Riboflavin synthase | 4-(1-D-Ribitylamino)-5-aminouracil + 3,4-dihydroxy-2-butanone 4-phosphate => 6,7-Dimethyl-8-(1-D-ribityl)lumazine + 2 H2O + Phosphate | cytosol | - | CL_bin_1_GM002063 | -
Staphyloferrin A Mediated Iron Acquisition | Fe2+ + Staphyloferrin A <=> Iron bound extracellular staphyloferrin A | extracellular space | - | CL_bin_1_GM001568 | -
Staphyloferrin B Mediated Iron Acquisition | Fe2+ + Staphyloferrin B <=> Iron bound extracellular staphyloferrin B | extracellular space | - | CL_bin_1_GM001568 | -
Hydrogen peroxide reductase (thioredoxin) | Hydrogen peroxide + Reduced thioredoxin => 2 H2O + Oxidized thioredoxin | cytosol | 1.11.1.15, 1.11.1.16 | CL_bin_1_GM000035 or CL_bin_1_GM000465 or CL_bin_1_GM001855 or (CL_bin_1_GM000035 and CL_bin_1_GM001855) or (CL_bin_1_GM000465 and CL_bin_1_GM001855) | -
Glycine-cleavage complex | GcvH N6-(lipoyl)lysine + Glycine + H+ => CO2 + S-Aminomethyldihydrolipoylprotein (gcvH) | cytosol | - | CL_bin_1_GM002093 | -
Glycine cleavage complex | S-Aminomethyldihydrolipoylprotein (gcvH) + 5,6,7,8-Tetrahydrofolate => Dihydrolipolprotein (gcvH) + 5,10-Methylenetetrahydrofolate + Ammonium | cytosol | - | CL_bin_1_GM000652 and CL_bin_1_GM002093 | -
Glycine-cleavage complex | Dihydrolipolprotein (gcvH) + NAD+ <=> GcvH N6-(lipoyl)lysine + H+ + NADH | cytosol | - | CL_bin_1_GM002093 and CL_bin_1_GM002370 | -